One subsystem of 263.91 (emmamglass/PATHGENN), a genome-scale metabolic model of Francisella tularensis: 9 reactions and 12 genes.
The model file names no subsystems; reactions are grouped by the subsystem or pathway that their identifiers have in BiGG, VMH, KEGG or MetaCyc, so a group may be only a fragment of its pathway.
The model names genes by KEGG entries, such as ful:C4N20_04100. These are probably homologs, not this organism's own genes.

reaction | equation | compartment | EC | gene rule | PMID
Mannose-1-Phosphate Guanylyltransferase | D-Mannose1-phosphate + GTP → PPi + GDP-mannose | cytosol | 2.7.7.13 | ful:C4N20_04100 or fto:X557_03240 or ftl:FTL_0608 or fth:FTH_0609 | -
GDP-D-mannose 4,6-dehydratase | GDP-mannose → GDP-4-dehydro-D-rhamnose + H2O | cytosol | 4.2.1.47 | hty:BN2458_PEG0800 | -
L-Fuculose-1-Phosphate Lactaldehyde-Lyase | L-Fuculose1-phosphate ⇌ L-Lactaldehyde + Glycerone-phosphate | cytosol | 4.1.2.17 | achr:C2U31_26965 | -
D-Fructose 1-phosphate D-glyceraldehyde-3-phosphate-lyase | D-fructose-1-phosphate ⇌ D-Glyceraldehyde + Glycerone-phosphate | cytosol | 4.1.2.13 | ftl:FTL_1149 | -
beta-D-Fructan fructohydrolase | Levan + H2O ⇌ D-Fructose | cytosol | 3.2.1.80 | marf:CJ739_2575 | -
ATP:D-fructose 6-phosphotransferase | D-Fructose + ATP ⇌ 6-O-phosphonato-beta-D-fructofuranose + ADP + H+ | cytosol | 2.7.1.1, 2.7.1.4 | ftl:FTL_1492 | -
D-mannose-6-phosphate aldose-ketose-isomerase | D-mannose-6-phosphate ⇌ 6-O-phosphonato-beta-D-fructofuranose | cytosol | 5.3.1.8 | ftq:RO31_1016 | -
Protein-N(pai)-phosphohistidine:sugar N(pai)-phosphotransferase | Protein N-pros-phosphohistidine + D-Fructose ⇌ Protein histidine + D-fructose-1-phosphate | cytosol | 2.7.1.69 | aui:APT62_07080 | -
D-Mannose 6-phosphate 1,6-phosphomutase | D-Mannose1-phosphate ⇌ D-mannose-6-phosphate | cytosol | 5.4.2.8 | ftu:FTT_1447c | -

Subsystem: Fructose and mannose metabolism